Path2Models BMID000000141149: Carbon fixation pathways in prokaryotes
Organism: Streptococcus pyogenes serotype M3 (strain ATCC BAA-595 / MGAS315)
20 reactions and 36 genes.
The model assigns no subsystems; reactions are grouped by the KEGG pathway of their KEGG reaction, so a group may be only a fragment of its pathway. Arrows are two-way because the pipeline did not curate directions.

reaction | equation | compartment | EC | gene rule | PMID
Acetyl-CoA:acetyl-CoA C-acetyltransferase | CoA + acetoacetyl-CoA(4-) <-> 2 acetyl-CoA(4-) | intracellular | 2.3.1.16, 2.3.1.9 | SpyM3_0108 or SpyM3_1378 | -
acetyl-CoA:phosphate acetyltransferase | CoA + acetyl phosphate(2-) <-> acetyl-CoA(4-) + phosphate | intracellular | 2.3.1.8 | SpyM3_0787 or MetaCyc_GJDL_848_MONOMER | -
Acetyl-CoA:carbon-dioxide ligase (ADP-forming) | H(+) + malonyl-CoA(5-) + ADP + phosphate <-> acetyl-CoA(4-) + ATP + bicarbonate | intracellular | 6.4.1.2 | SpyM3_1517 or SpyM3_1518 or SpyM3_1519 or SpyM3_1521 | -
Pyruvate:carbon-dioxide ligase (ADP-forming) | pyruvate + ATP + bicarbonate <-> H(+) + oxaloacetate + ADP + phosphate | intracellular | 6.4.1.1 | SpyM3_0822 or SpyM3_0836 or MetaCyc_GJDL_1594_MONOMER | -
phosphate:oxaloacetate carboxy-lyase (adding phosphate;phosphoenolpyruvate-forming) | H(+) + oxaloacetate + phosphate <-> CO(2) + H2O + phosphoenolpyruvate | intracellular | 4.1.1.31 | SpyM3_0430 | -
pyruvate:ferredoxin 2-oxidoreductase (CoA-acetylating) | H(+) + CO(2) + reduced ferredoxin + acetyl-CoA(4-) <-> CoA + oxidized ferredoxin + pyruvate | intracellular | 1.2.7.-, 1.2.7.1 | SpyM3_0661 or SpyM3_0662 or SpyM3_0663 or SpyM3_0664 or SpyM3_1596 or SpyM3_1749 | -
2-oxoglutarate:ferredoxin oxidoreductase (decarboxylating) | 2 H(+) + CO(2) + 2 reduced ferredoxin + succinyl-CoA(5-) <-> CoA + 2 oxidized ferredoxin + 2-oxoglutarate | intracellular | 1.2.7.3 | SpyM3_0664 | -
ATP:pyruvate,water phosphotransferase | H2O + pyruvate + ATP <-> 2 H(+) + AMP + phosphoenolpyruvate + phosphate | intracellular | 2.7.9.2 | SpyM3_0912 | -
formate:NADP+ oxidoreductase | formate + NADP(+) <-> CO(2) + NADPH | intracellular | 1.2.1.2, 1.2.1.43 | MetaCyc_GJDL_1149_MONOMER | -
acetyl-CoA:oxaloacetate C-acetyltransferase [(pro-S)-carboxymethyl-forming, ADP-phosphorylating] | CoA + citrate + ATP <-> acetyl-CoA(4-) + oxaloacetate + ADP + phosphate | intracellular | 2.3.3.8, 4.1.3.6 | SpyM3_0832 or SpyM3_0833 or SpyM3_0834 | -
(3S)-3-carboxy-3-hydroxypropanoyl-CoA glyoxylate-lyase (acetyl-CoA-forming) | acetyl-CoA(4-) + glyoxylate <-> (S)-malyl-CoA | intracellular | 4.1.3.24 | - | -
(S)-malate:NAD+ oxidoreductase | H(+) + NADH(2-) + oxaloacetate <-> NAD(+) + (S)-malate | intracellular | 1.1.1.299, 1.1.1.37, 1.1.1.38 | MetaCyc_GJDL_870_MONOMER | -
(S)-malate hydro-lyase (fumarate-forming) | H2O + fumarate(2-) <-> (S)-malate | intracellular | 4.2.1.2 | MetaCyc_GJDL_64_MONOMER | -
5-methyltetrahydrofolate:NAD+ oxidoreductase | H(+) + NADH(2-) + (6R)-5,10-methylenetetrahydrofolate <-> 5-methyltetrahydrofolate(2-) + NAD(+) | intracellular | 1.5.1.20 | - | -
ATP:acetate phosphotransferase | acetyl phosphate(2-) + ADP <-> acetate + ATP | intracellular | 2.7.2.1, 2.7.2.15 | SpyM3_0086 or MetaCyc_GJDL_136_MONOMER or MetaCyc_GJDL_1344_MONOMER | -
5,10-methylenetetrahydrofolate:NADP+ oxidoreductase | (6R)-5,10-methylenetetrahydrofolate + NADP(+) <-> (6R)-5,10-methenyltetrahydrofolate + NADPH | intracellular | 1.5.1.5 | SpyM3_1157 or MetaCyc_GJDL_1219_MONOMER | -
5,10-Methenyltetrahydrofolate 5-hydrolase (decyclizing) | H2O + (6R)-5,10-methenyltetrahydrofolate <-> H(+) + 10-formyltetrahydrofolate(2-) | intracellular | 3.5.4.9, 6.3.4.3 | SpyM3_1157 or MetaCyc_GJDL_1219_MONOMER | -
Formate:tetrahydrofolate ligase (ADP-forming) | ATP + formate + (6S)-5,6,7,8-tetrahydrofolate <-> 10-formyltetrahydrofolate(2-) + ADP + phosphate | intracellular | 3.5.4.9, 6.3.4.3 | SpyM3_0853 or SpyM3_1776 or SpyM3_0023 or SpyM3_0024 or MetaCyc_GJDL_914_MONOMER or MetaCyc_GJDL_1860_MONOMER | -
(S)-3-Hydroxybutanoyl-CoA hydro-lyase | H2O + crotonoyl-CoA(4-) <-> (S)-3-hydroxybutanoyl-CoA(4-) | intracellular | 4.2.1.-, 4.2.1.116, 4.2.1.17, 4.2.1.55 | - | -
citrate hydro-lyase (cis-aconitate-forming) | H2O + cis-aconitate(3-) <-> citrate | intracellular | 4.2.1.3, 4.2.1.4 | - | -

Genes: SpyM3_0108, SpyM3_1378, SpyM3_0787, MetaCyc_GJDL_848_MONOMER, SpyM3_0086, MetaCyc_GJDL_136_MONOMER, MetaCyc_GJDL_1344_MONOMER, SpyM3_0430, SpyM3_1517, SpyM3_1518, SpyM3_1519, SpyM3_1521, SpyM3_1157, MetaCyc_GJDL_1219_MONOMER, SpyM3_0853, SpyM3_1776, SpyM3_0023, SpyM3_0024, MetaCyc_GJDL_914_MONOMER, MetaCyc_GJDL_1860_MONOMER, SpyM3_0661, SpyM3_0662, SpyM3_0663, SpyM3_0664, SpyM3_1596, SpyM3_1749, SpyM3_0822, SpyM3_0836, MetaCyc_GJDL_1594_MONOMER, SpyM3_0912, SpyM3_0832, SpyM3_0833, SpyM3_0834, MetaCyc_GJDL_1149_MONOMER, MetaCyc_GJDL_870_MONOMER, MetaCyc_GJDL_64_MONOMER